Pathway: Starch and sucrose metabolism - Methanobacterium sp. BRmetb2
KEGG pathway mett00500
Organism: Methanobacterium sp. BRmetb2 (Prokaryotes > Archaea > Methanobacteriota > Methanobacterium)
Derived from the reference map by orthology, which does not show that the pathway is active here.
Class: Metabolism > Carbohydrate metabolism

## Reactions
* D-Glucose 1-phosphate => UDP-glucose. UTP + D-Glucose 1-phosphate <=> Diphosphate + UDP-glucose (R00289, EC 2.7.7.9). Catalysed by UTP--glucose-1-phosphate uridylyltransferase: galU (CIT01_00775).
* D-Glucose 1-phosphate <=> D-Glucose 6-phosphate (R08639, EC 5.4.2.2). Catalysed by phosphomannomutase / phosphoglucomutase: CIT01_02010, glmM (CIT01_06505).
* UDP-glucose + D-Glucose 6-phosphate => alpha,alpha'-Trehalose 6-phosphate. UDP-glucose + alpha-D-Glucose 6-phosphate <=> UDP + alpha,alpha'-Trehalose 6-phosphate (R02737, EC 2.4.1.15). Catalysed by trehalose 6-phosphate synthase: CIT01_02595.
* alpha,alpha'-Trehalose 6-phosphate => alpha,alpha-Trehalose. alpha,alpha'-Trehalose 6-phosphate + H2O <=> alpha,alpha-Trehalose + Orthophosphate (R02778, EC 3.1.3.12). Catalysed by trehalose 6-phosphate phosphatase: otsB (CIT01_07485).
